Biosynthesis of various nucleotide sugars in Arabidopsis thaliana
Subsystem of Model Exported from COBRA Toolbox (emilpaulitz/PCM), a genome-scale metabolic model of Arabidopsis thaliana. It holds 3 reactions and 4 genes.

- Guanosine triphosphate + H+, proton + D-Mannose 1-phosphate → Diphosphate, Pyrophosphate + GDP-mannose in the chloroplast. GTP:alpha-D-mannose-1-phosphate guanylyltransferase (EC 2.7.7.13), no gene assigned. Imported from aragem model, gpr from Uniprot
- GDP-mannose → H2O, water + GDP-4-dehydro-6-deoxy-D-mannose in the chloroplast. GDP-alpha-D-mannose 4,6-hydro-lyase (GDP-4-dehydro-alpha-D-rhamnose-forming); (EC 4.2.1.47), encoded by Potri.005G116200 or Potri.007G013900 or GMD1. Evidence and GPR from Uniprot or BRENDA
- NADPH + H+, proton + GDP-4-dehydro-6-deoxy-D-mannose → NADP+ + GDP-L-fucose in the chloroplast. GDP-L-fucose:NADP+ 4-oxidoreductase (3,5-epimerizing) (EC 1.1.1.271), encoded by A0A7G2DUG9. Imported from aragem model, gpr from Uniprot